One subsystem of AGORA2 Staphylococcus caprae C87, a genome-scale metabolic model of Staphylococcus caprae C87, version 2.01: 10 reactions and 12 genes.

reaction | equation | compartment | EC | gene rule | PMID
D-Fructose 1-Phosphate D-Glyceraldehyde-3-Phosphate-Lyase | D-Fructose 1-phosphate <=> Dihydroxyacetone phosphate + D-Glyceraldehyde | cytosol | 4.1.2.13 | g.1456.peg.347 | -
Triokinase | ATP + D-Glyceraldehyde => ADP + Glyceraldehyde 3-phosphate + H+ | cytosol | 2.7.1.28 | g.1456.peg.477 or g.1456.peg.1956 | -
Fucokinase | ATP + L-fucose => ADP + L-Fucose 1-phosphate + H+ | cytosol | 2.7.1.52 | g.1456.peg.1705 | -
Hexokinase (D-Mannose:ATP) | ATP + D-Mannose => ADP + H+ + D-Mannose 6-phosphate | cytosol | 2.7.1.1, 2.7.1.7 | - | -
Mannose-6-Phosphate Isomerase | D-Mannose 6-phosphate <=> D-Fructose 6-phosphate | cytosol | 5.3.1.8 | g.1456.peg.1563 or g.1456.peg.41 | -
mannitol-1-phosphate 5-dehydrogenase | D-Mannitol 1-phosphate + NAD+ <=> D-Fructose 6-phosphate + H+ + NADH | cytosol | 1.1.1.17 | g.1456.peg.83 or g.1456.peg.83 | -
UTP:D-Fructose-6-Phosphate 1-Phosphotransferase | D-Fructose 6-phosphate + UTP => D-Fructose 1,6-bisphosphate + H+ + UDP | cytosol | - | g.1456.peg.2200 or g.1456.peg.2061 | -
Phosphomannomutase | D-Mannose 1-phosphate <=> D-Mannose 6-phosphate | cytosol | 5.4.2.8 | g.1456.peg.1733 | -
xylose isomerase | D-glucose <=> D-Fructose | cytosol | 5.3.1.5 | g.1456.peg.1148 | -
Hexokinase (D-Fructose:ATP) | ATP + D-Fructose => ADP + D-Fructose 6-phosphate + H+ | cytosol | 2.7.1.1, 2.7.1.4 | g.1456.peg.981 | -

Subsystem: Fructose and mannose metabolism